Butanoate metabolism - Bifidobacterium longum NCC2705
KEGG pathway blo00650
Organism: Bifidobacterium longum NCC2705 (Prokaryotes > Bacteria > Actinomycetota > Bifidobacterium)
Genes are placed on KEGG's reference pathway by orthology. The organism may not use every step.
Class: Metabolism > Carbohydrate metabolism

## Reactions
- Succinate <=> Fumarate. Quinone + Succinate <=> Hydroquinone + Fumarate (R02164, EC 1.3.5.1). Catalysed by succinate dehydrogenase flavoprotein subunit: sdhA (BL0938); succinate dehydrogenase iron-sulfur subunit: BL0939.
- Pyruvate => Acetyl-CoA. Acetyl-CoA + Formate <=> CoA + Pyruvate (R00212, EC 2.3.1.54). Catalysed by formate C-acetyltransferase: pfl (BL0951).
- Pyruvate => (S)-2-Acetolactate. (S)-2-Acetolactate + CO2 <=> 2 Pyruvate (R00226, EC 2.2.1.6). Catalysed by acetolactate synthase I/II/III large subunit: ilvB (BL0296); acetolactate synthase I/III small subunit: ilvN (BL0297).
- Butanal => Butanoyl-CoA. Butanal + CoA + NAD+ <=> Butanoyl-CoA + NADH + H+ (R01172, EC 1.2.1.10). Catalysed by acetaldehyde dehydrogenase / alcohol dehydrogenase: adh2 (BL1575).
